# Metabolic pathways - Staphylococcus felis (part 6 of 6)
KEGG pathway sfq01100
Organism: Staphylococcus felis (Prokaryotes > Bacteria > Bacilli > Staphylococcus)
Derived from the reference map by orthology, which does not show that the pathway is active here.
Only part of this genome's gene assignments is listed here.

## Further reactions
- L-Glutamate 5-semialdehyde <=> L-Glutamate. L-Glutamate 5-semialdehyde + NAD+ + H2O <=> L-Glutamate + NADH + H+ (R00245, EC 1.2.1.88). Catalysed by 1-pyrroline-5-carboxylate dehydrogenase: pruA.
- 3'-Phosphoadenylyl sulfate <=> Adenylyl sulfate. 3'-Phosphoadenylyl sulfate + H2O <=> Adenylyl sulfate + Orthophosphate (R00508, EC 3.1.3.7). Catalysed by bifunctional oligoribonuclease and PAP phosphatase NrnA: C7J90_10055.
- Lactose <=> Lactose 6'-phosphate. Protein N(pi)-phospho-L-histidine + Lactose <=> Protein histidine + Lactose 6'-phosphate (R04393, EC 2.7.1.207). Catalysed by lactose PTS system EIIA component: C7J90_06160; lactose PTS system EIICB component: C7J90_06165.
- Lactose 6'-phosphate <=> D-Galactose 6-phosphate. Lactose 6'-phosphate + H2O <=> beta-D-Glucose + D-Galactose 6-phosphate (R03256, EC 3.2.1.85). Catalysed by 6-phospho-beta-galactosidase: lacG (C7J90_06170).
- D-Galactose 6-phosphate <=> D-Tagatose 6-phosphate (R03240, EC 5.3.1.26). Catalysed by galactose-6-phosphate isomerase: C7J90_06145, lacB (C7J90_06150).
- Raffinose <=> Melibiose. Raffinose + H2O <=> Melibiose + D-Fructose (R02410, EC 3.2.1.26). Catalysed by beta-fructofuranosidase: C7J90_11735.
- Stachyose <=> D-Gal alpha 1->6D-Gal alpha 1->6D-Glucose. Stachyose + H2O <=> D-Gal alpha 1->6D-Gal alpha 1->6D-Glucose + D-Fructose (R03635, EC 3.2.1.26). Catalysed by beta-fructofuranosidase: C7J90_11735.
- sn-Glycerol 3-phosphate <=> Glycerone phosphate. sn-Glycerol 3-phosphate + NAD+ <=> Glycerone phosphate + NADH + H+ (R00842, EC 1.1.1.94). Catalysed by glycerol-3-phosphate dehydrogenase (NAD(P)+): C7J90_08975.
- sn-Glycerol 3-phosphate <=> Glycerone phosphate. sn-Glycerol 3-phosphate + NADP+ <=> Glycerone phosphate + NADPH + H+ (R00844, EC 1.1.1.94). Catalysed by glycerol-3-phosphate dehydrogenase (NAD(P)+): C7J90_08975.
- sn-Glycerol 3-phosphate <=> Glycerol. ATP + Glycerol <=> ADP + sn-Glycerol 3-phosphate (R00847, EC 2.7.1.30). Catalysed by glycerol kinase: glpK (C7J90_08310).
- sn-Glycerol 3-phosphate <=> Glycerone phosphate. sn-Glycerol 3-phosphate + FAD <=> Glycerone phosphate + FADH2 (R00848, EC 1.1.5.3). Catalysed by glycerol-3-phosphate dehydrogenase: C7J90_08315.
- sn-Glycerol 3-phosphate <=> 1-Acyl-sn-glycerol 3-phosphate. Acyl phosphate + sn-Glycerol 3-phosphate <=> 1-Acyl-sn-glycerol 3-phosphate + Orthophosphate (R12241, EC 2.3.1.275). Catalysed by acyl phosphate:glycerol-3-phosphate acyltransferase: C7J90_08550.
- 1,2-Diacyl-sn-glycerol <=> Phosphatidate. ATP + 1,2-Diacyl-sn-glycerol <=> ADP + Phosphatidate (R02240, EC 2.7.1.107). Catalysed by diacylglycerol kinase (ATP): C7J90_11435.
- 1,2-Diacyl-sn-glycerol <=> 3-D-Glucosyl-1,2-diacylglycerol. UDP-glucose + 1,2-Diacyl-sn-glycerol <=> UDP + 3-D-Glucosyl-1,2-diacylglycerol (R02689, EC 2.4.1.315). Catalysed by processive 1,2-diacylglycerol beta-glucosyltransferase: C7J90_06795.
- 3-D-Glucosyl-1,2-diacylglycerol <=> Diglucosyldiacylglycerol. 3-D-Glucosyl-1,2-diacylglycerol + UDP-glucose <=> Diglucosyldiacylglycerol + UDP (R04377, EC 2.4.1.315). Catalysed by processive 1,2-diacylglycerol beta-glucosyltransferase: C7J90_06795.
- Diglucosyldiacylglycerol <=> Glycerophosphoglycoglycerolipid. Phosphatidylglycerol + Diglucosyldiacylglycerol <=> 1,2-Diacyl-sn-glycerol + Glycerophosphoglycoglycerolipid (R05081, EC 2.7.8.20). Catalysed by lipoteichoic acid synthase: C7J90_01150.
- alpha-Kojibiosyldiacylglycerol <=> Glycerophosphoglycoglycerolipid. Phosphatidylglycerol + alpha-Kojibiosyldiacylglycerol <=> 1,2-Diacyl-sn-glycerol + Glycerophosphoglycoglycerolipid (R10849, EC 2.7.8.20). Catalysed by lipoteichoic acid synthase: C7J90_01150.
- N-Acetyl-D-glucosamine 6-phosphate <=> D-Glucosamine 6-phosphate. N-Acetyl-D-glucosamine 6-phosphate + H2O <=> D-Glucosamine 6-phosphate + Acetate (R02059, EC 3.5.1.25). Catalysed by N-acetylglucosamine-6-phosphate deacetylase: nagA (C7J90_02905).
- N-Acetyl-D-glucosamine 6-phosphate <=> N-Acetyl-D-mannosamine 6-phosphate (R02087, EC 5.1.3.9). Catalysed by N-acylglucosamine-6-phosphate 2-epimerase: C7J90_01815.
- CDP-diacylglycerol <=> Phosphatidylglycerophosphate. CDP-diacylglycerol + sn-Glycerol 3-phosphate <=> CMP + Phosphatidylglycerophosphate (R01801, EC 2.7.8.5). Catalysed by CDP-diacylglycerol---glycerol-3-phosphate 3-phosphatidyltransferase: pgsA (C7J90_08215).
- Phosphatidylglycerophosphate <=> Phosphatidylglycerol. Phosphatidylglycerophosphate + H2O <=> Phosphatidylglycerol + Orthophosphate (R02029, EC 3.1.3.27). Catalysed by phosphatidylglycerophosphatase: C7J90_09575.
- Cardiolipin <=> Phosphatidylglycerol. 2 Phosphatidylglycerol <=> Cardiolipin + Glycerol (R07390, EC 2.7.8.-). Catalysed by cardiolipin synthase A/B: cls (C7J90_00120), cls (C7J90_04180).
- D-Glucose 6-phosphate <=> D-Glucose. ATP + D-Glucose <=> ADP + D-Glucose 6-phosphate (R00299, EC 2.7.1.2). Catalysed by glucokinase: C7J90_09285.
- D-Glucose 6-phosphate <=> D-Fructose 6-phosphate (R00771, EC 5.3.1.9). Catalysed by glucose-6-phosphate isomerase: C7J90_06570.
- D-Ornithine <=> 5-Amino-2-oxopentanoic acid. D-Ornithine + 2-Oxo acid <=> 5-Amino-2-oxopentanoic acid + D-Amino acid (R02459, EC 2.6.1.21). Catalysed by D-alanine transaminase: dat.
- Cys-Gly <=> Glycine + L-Cysteine. Cys-Gly + H2O <=> L-Cysteine + Glycine (R00899, EC 3.4.11.1). Catalysed by leucyl aminopeptidase: C7J90_06465.
- R-S-Cysteinylglycine <=> S-Substituted L-cysteine. R-S-Cysteinylglycine + H2O <=> S-Substituted L-cysteine + Glycine (R04951, EC 3.4.11.1). Catalysed by leucyl aminopeptidase: C7J90_06465.
- Glutathione disulfide <=> Glutathione. 2 Glutathione + NADP+ <=> Glutathione disulfide + NADPH + H+ (R00115, EC 1.8.1.7). Catalysed by glutathione reductase (NADPH): C7J90_03595.
- Glutathione disulfide <=> Glutathione. Hydrogen peroxide + 2 Glutathione <=> Glutathione disulfide + 2 H2O (R00274, EC 1.11.1.9). Catalysed by glutathione peroxidase: C7J90_08335.
- Nitroalkane <=> Nitrite. Ethylnitronate + Oxygen + Reduced FMN <=> Acetaldehyde + Nitrite + FMN + H2O (R00025, EC 1.13.12.16). Catalysed by nitronate monooxygenase: C7J90_06325.
- L-Asparagine <=> L-Aspartate. L-Asparagine + H2O <=> L-Aspartate + Ammonia (R00485, EC 3.5.1.1). Catalysed by L-asparaginase: C7J90_08995.
- Formamide <=> Ammonia. Formamide + H2O <=> Formate + Ammonia (R00524, EC 3.5.1.49). Catalysed by formamidase: C7J90_06530.
- ITP <=> IMP. ITP + H2O <=> IMP + Diphosphate (R00720, EC 3.6.1.66). Catalysed by XTP/dITP diphosphohydrolase: C7J90_07540.
- ITP <=> IDP. ATP + IDP <=> ADP + ITP (R00722, EC 2.7.4.6). Catalysed by nucleoside-diphosphate kinase: C7J90_08950.
- Ethanol <=> Acetaldehyde. Ethanol + NAD+ <=> Acetaldehyde + NADH + H+ (R00754, EC 1.1.1.1). Catalysed by acetaldehyde dehydrogenase / alcohol dehydrogenase: C7J90_03455.
- D-Ribose <=> D-Ribose 5-phosphate. ATP + D-Ribose <=> ADP + D-Ribose 5-phosphate (R01051, EC 2.7.1.15). Catalysed by ribokinase: rbsK (C7J90_03415).
- ADP-ribose <=> D-Ribose 5-phosphate. ADP-ribose + H2O <=> AMP + D-Ribose 5-phosphate (R01054, EC 3.6.1.13, 3.6.1.-). Catalysed by ADP-ribose diphosphatase: C7J90_09075.
- Butanal <=> Butanoyl-CoA. Butanal + CoA + NAD+ <=> Butanoyl-CoA + NADH + H+ (R01172, EC 1.2.1.10). Catalysed by acetaldehyde dehydrogenase / alcohol dehydrogenase: C7J90_03455.
- O-Acetyl-L-homoserine <=> L-Homocysteine. O-Acetyl-L-homoserine + Hydrogen sulfide <=> L-Homocysteine + Acetate (R01287, EC 2.5.1.49). Catalysed by O-acetylhomoserine (thiol)-lyase: C7J90_04055.
- 2-Oxosuccinamate <=> Oxaloacetate. 2-Oxosuccinamate + H2O <=> Oxaloacetate + Ammonia (R00348, EC 3.5.1.3). Catalysed by omega-amidase: C7J90_11705.
- Acyl-[acyl-carrier protein] <=> trans-2,3-Dehydroacyl-[acyl-carrier protein]. Acyl-[acyl-carrier protein] + NADP+ <=> trans-2,3-Dehydroacyl-[acyl-carrier protein] + NADPH + H+ (R01404, EC 1.3.1.10). Catalysed by enoyl-[acyl-carrier protein] reductase I: fabI.
- Deoxycytidine <=> dCMP. ATP + Deoxycytidine <=> ADP + dCMP (R01666, EC 2.7.1.74). Catalysed by deoxyadenosine/deoxycytidine kinase: C7J90_01860.
- (R)-S-Lactoylglutathione <=> (R)-Lactate. (R)-S-Lactoylglutathione + H2O <=> Glutathione + (R)-Lactate (R01736, EC 3.1.2.6). Catalysed by hydroxyacylglutathione hydrolase: C7J90_09275.
- O-Acetyl-L-homoserine <=> L-Homoserine. Acetyl-CoA + L-Homoserine <=> CoA + O-Acetyl-L-homoserine (R01776, EC 2.3.1.31). Catalysed by homoserine O-acetyltransferase/O-succinyltransferase: C7J90_03040.
- O-Acetyl-L-homoserine <=> L-Homocysteine. O-Acetyl-L-homoserine + Thiosulfate + Thioredoxin + H+ <=> L-Homocysteine + Sulfite + Thioredoxin disulfide + Acetate (R02026). Catalysed by cystathionine gamma-synthase: C7J90_02795; O-acetylhomoserine (thiol)-lyase: C7J90_04055.
- Imidazole-4-acetaldehyde <=> Imidazole-4-acetate. Imidazole-4-acetaldehyde + NAD+ + H2O <=> Imidazole-4-acetate + NADH + H+ (R04065, EC 1.2.1.3). Catalysed by aldehyde dehydrogenase (NAD+): C7J90_00285, C7J90_04995.
- D-Mannitol 1-phosphate <=> D-Fructose 6-phosphate. D-Mannitol 1-phosphate + NAD+ <=> D-Fructose 6-phosphate + NADH + H+ (R00758, EC 1.1.1.17). Catalysed by mannitol-1-phosphate 5-dehydrogenase: C7J90_00440.
- Nicotinamide-beta-riboside <=> Nicotinamide. Nicotinamide-beta-riboside + Orthophosphate <=> Nicotinamide + alpha-D-Ribose 1-phosphate (R02294, EC 2.4.2.1). Catalysed by purine-nucleoside phosphorylase: deoD.
- Nicotinamide D-ribonucleotide <=> NAD+. ATP + Nicotinamide D-ribonucleotide <=> Diphosphate + NAD+ (R00137, EC 2.7.7.18). Catalysed by nicotinate-nucleotide adenylyltransferase: nadD.
- Deoxycytidine <=> Deoxyuridine. Deoxycytidine + H2O <=> Deoxyuridine + Ammonia (R02485, EC 3.5.4.5). Catalysed by cytidine deaminase: cdd.
- Deoxyuridine <=> dUMP. ATP + Deoxyuridine <=> ADP + dUMP (R02099, EC 2.7.1.21). Catalysed by thymidine kinase: C7J90_00270.
- Deoxyuridine <=> Uracil. Deoxyuridine + Orthophosphate <=> Uracil + 2-Deoxy-D-ribose 1-phosphate (R02484, EC 2.4.2.2, 2.4.2.1). Catalysed by pyrimidine-nucleoside phosphorylase: deoA; purine-nucleoside phosphorylase: deoD.
- Mannitol <=> D-Mannitol 1-phosphate. Protein N(pi)-phospho-L-histidine + Mannitol <=> Protein histidine + D-Mannitol 1-phosphate (R02704, EC 2.7.1.197). Catalysed by mannitol PTS system EIIA component: C7J90_00435; mannitol PTS system EIICBA or EIICB component: C7J90_00425.
- beta-D-Fructose 6-phosphate <=> alpha-D-Glucose 6-phosphate. alpha-D-Glucose 6-phosphate <=> beta-D-Fructose 6-phosphate (R02740, EC 5.3.1.9). Catalysed by glucose-6-phosphate isomerase: C7J90_06570.
- 2-Deoxy-D-ribose 1-phosphate <=> 2-Deoxy-D-ribose 5-phosphate (R02749, EC 5.4.2.7). Catalysed by phosphopentomutase: deoB.
- 2-Deoxy-D-ribose 5-phosphate <=> D-Glyceraldehyde 3-phosphate. 2-Deoxy-D-ribose 5-phosphate <=> D-Glyceraldehyde 3-phosphate + Acetaldehyde (R01066, EC 4.1.2.4). Catalysed by deoxyribose-phosphate aldolase: deoC (C7J90_03475), deoC (C7J90_04355).
- 2-Deoxy-D-ribose 5-phosphate <=> Deoxyribose. 2-Deoxy-D-ribose 5-phosphate + ADP <=> Deoxyribose + ATP (R02750, EC 2.7.1.15). Catalysed by ribokinase: rbsK.
- 3-Oxoacyl-[acyl-carrier protein] <=> (3R)-3-Hydroxyacyl-[acyl-carrier protein]. (3R)-3-Hydroxyacyl-[acyl-carrier protein] + NADP+ <=> 3-Oxoacyl-[acyl-carrier protein] + NADPH + H+ (R02767, EC 1.1.1.100). Catalysed by 3-oxoacyl-[acyl-carrier protein] reductase: C7J90_03430, C7J90_07940, C7J90_08200.
- (3R)-3-Hydroxyacyl-[acyl-carrier protein] <=> trans-2,3-Dehydroacyl-[acyl-carrier protein]. (3R)-3-Hydroxyacyl-[acyl-carrier protein] <=> trans-2,3-Dehydroacyl-[acyl-carrier protein] + H2O (R10208, EC 4.2.1.59). Catalysed by 3-hydroxyacyl-[acyl-carrier-protein] dehydratase: fabZ.
- UDP-N-acetylmuramoyl-L-alanine <=> UDP-N-acetylmuramoyl-L-alanyl-D-glutamate. ATP + UDP-N-acetylmuramoyl-L-alanine + D-Glutamate <=> ADP + Orthophosphate + UDP-N-acetylmuramoyl-L-alanyl-D-glutamate (R02783, EC 6.3.2.9). Catalysed by UDP-N-acetylmuramoylalanine--D-glutamate ligase: C7J90_07685.
- UDP-N-acetylmuramoyl-L-alanyl-D-glutamate <=> UDP-N-acetylmuramoyl-L-alanyl-gamma-D-glutamyl-L-lysine. ATP + UDP-N-acetylmuramoyl-L-alanyl-D-glutamate + L-Lysine <=> ADP + Orthophosphate + UDP-N-acetylmuramoyl-L-alanyl-gamma-D-glutamyl-L-lysine (R02786, EC 6.3.2.7). Catalysed by UDP-N-acetylmuramoyl-L-alanyl-D-glutamate-L-lysine ligase: C7J90_06800.
- UDP-N-acetylmuramoyl-L-alanyl-gamma-D-glutamyl-L-lysine <=> UDPMurNAc(oyl-L-Ala-D-gamma-Glu-L-Lys-D-Ala-D-Ala). ATP + UDP-N-acetylmuramoyl-L-alanyl-gamma-D-glutamyl-L-lysine + D-Alanyl-D-alanine <=> ADP + Orthophosphate + UDPMurNAc(oyl-L-Ala-D-gamma-Glu-L-Lys-D-Ala-D-Ala) (R04573, EC 6.3.2.10). Catalysed by UDP-N-acetylmuramoyl-tripeptide--D-alanyl-D-alanine ligase: C7J90_00085.
- UDPMurNAc(oyl-L-Ala-D-gamma-Glu-L-Lys-D-Ala-D-Ala) <=> MurAc(oyl-L-Ala-D-gamma-Glu-L-Lys-D-Ala-D-Ala)-diphospho-undecaprenol. UDPMurNAc(oyl-L-Ala-D-gamma-Glu-L-Lys-D-Ala-D-Ala) + di-trans,poly-cis-Undecaprenyl phosphate <=> UMP + MurAc(oyl-L-Ala-D-gamma-Glu-L-Lys-D-Ala-D-Ala)-diphospho-undecaprenol (R05629, EC 2.7.8.13). Catalysed by phospho-N-acetylmuramoyl-pentapeptide-transferase: C7J90_07680.
- MurAc(oyl-L-Ala-D-gamma-Glu-L-Lys-D-Ala-D-Ala)-diphospho-undecaprenol <=> Undecaprenyl-diphospho-N-acetylmuramoyl-(N-acetylglucosamine)-L-alanyl-gamma-D-glutamyl-L-lysyl-D-alanyl-D-alanine. MurAc(oyl-L-Ala-D-gamma-Glu-L-Lys-D-Ala-D-Ala)-diphospho-undecaprenol + UDP-N-acetyl-alpha-D-glucosamine <=> Undecaprenyl-diphospho-N-acetylmuramoyl-(N-acetylglucosamine)-L-alanyl-gamma-D-glutamyl-L-lysyl-D-alanyl-D-alanine + UDP (R05662, EC 2.4.1.227). Catalysed by UDP-N-acetylglucosamine--N-acetylmuramyl-(pentapeptide) pyrophosphoryl-undecaprenol N-acetylglucosamine transferase: C7J90_08750.
- Undecaprenyl-diphospho-N-acetylmuramoyl-(N-acetylglucosamine)-L-alanyl-gamma-D-glutamyl-L-lysyl-D-alanyl-D-alanine <=> Undecaprenyl-diphospho-N-acetylmuramoyl-(N-acetylglucosamine)-L-alanyl-D-isoglutaminyl-L-lysyl-D-alanyl-D-alanine. ATP + Undecaprenyl-diphospho-N-acetylmuramoyl-(N-acetylglucosamine)-L-alanyl-gamma-D-glutamyl-L-lysyl-D-alanyl-D-alanine + Ammonia <=> ADP + Orthophosphate + Undecaprenyl-diphospho-N-acetylmuramoyl-(N-acetylglucosamine)-L-alanyl-D-isoglutaminyl-L-lysyl-D-alanyl-D-alanine (R05030, EC 6.3.5.13). Catalysed by lipid II isoglutaminyl synthase (glutamine-hydrolysing): C7J90_11405; lipid II isoglutaminyl synthase (glutamine-hydrolysing): C7J90_11410.
- Undecaprenyl-diphospho-N-acetylmuramoyl-(N-acetylglucosamine)-L-alanyl-D-isoglutaminyl-L-lysyl-D-alanyl-D-alanine <=> Undecaprenyl-diphospho-N-acetylmuramoyl-(N-acetylglucosamine)-L-alanyl-D-isoglutaminyl-L-lysyl-(glycyl)-D-alanyl-D-alanine. Glycyl-tRNA(Gly) + Undecaprenyl-diphospho-N-acetylmuramoyl-(N-acetylglucosamine)-L-alanyl-D-isoglutaminyl-L-lysyl-D-alanyl-D-alanine <=> tRNA(Gly) + Undecaprenyl-diphospho-N-acetylmuramoyl-(N-acetylglucosamine)-L-alanyl-D-isoglutaminyl-L-lysyl-(glycyl)-D-alanyl-D-alanine (R08776, EC 2.3.2.16). Catalysed by peptidoglycan pentaglycine glycine transferase (the first glycine): C7J90_05815.
- Undecaprenyl-diphospho-N-acetylmuramoyl-(N-acetylglucosamine)-L-alanyl-D-isoglutaminyl-L-lysyl-(glycyl)-D-alanyl-D-alanine <=> Undecaprenyl-diphospho-N-acetylmuramoyl-(N-acetylglucosamine)-L-alanyl-D-isoglutaminyl-L-lysyl-(glycyl)3-D-alanyl-D-alanine. 2 Glycyl-tRNA(Gly) + Undecaprenyl-diphospho-N-acetylmuramoyl-(N-acetylglucosamine)-L-alanyl-D-isoglutaminyl-L-lysyl-(glycyl)-D-alanyl-D-alanine <=> 2 tRNA(Gly) + Undecaprenyl-diphospho-N-acetylmuramoyl-(N-acetylglucosamine)-L-alanyl-D-isoglutaminyl-L-lysyl-(glycyl)3-D-alanyl-D-alanine (R08777, EC 2.3.2.17). Catalysed by peptidoglycan pentaglycine glycine transferase (the second and third glycine): C7J90_08605.
- Undecaprenyl-diphospho-N-acetylmuramoyl-(N-acetylglucosamine)-L-alanyl-D-isoglutaminyl-L-lysyl-(glycyl)3-D-alanyl-D-alanine <=> Undecaprenyl-diphospho-N-acetylmuramoyl-(N-acetylglucosamine)-L-alanyl-D-isoglutaminyl-L-lysyl-(glycyl)5-D-alanyl-D-alanine. 2 Glycyl-tRNA(Gly) + Undecaprenyl-diphospho-N-acetylmuramoyl-(N-acetylglucosamine)-L-alanyl-D-isoglutaminyl-L-lysyl-(glycyl)3-D-alanyl-D-alanine <=> 2 tRNA(Gly) + Undecaprenyl-diphospho-N-acetylmuramoyl-(N-acetylglucosamine)-L-alanyl-D-isoglutaminyl-L-lysyl-(glycyl)5-D-alanyl-D-alanine (R08778, EC 2.3.2.18). Catalysed by peptidoglycan pentaglycine glycine transferase (the fourth and fifth glycine): C7J90_08610.
- XTP <=> Xanthosine 5'-phosphate. XTP + H2O <=> Xanthosine 5'-phosphate + Diphosphate (R02720, EC 3.6.1.66). Catalysed by XTP/dITP diphosphohydrolase: C7J90_07540.
- Pantetheine <=> Pantetheine 4'-phosphate. ATP + Pantetheine <=> ADP + Pantetheine 4'-phosphate (R02971, EC 2.7.1.33). Catalysed by type II pantothenate kinase: C7J90_00330.
- 3-Mercaptolactate <=> Mercaptopyruvate. 3-Mercaptolactate + NAD+ <=> Mercaptopyruvate + NADH + H+ (R03104, EC 1.1.1.27). Catalysed by L-lactate dehydrogenase: C7J90_10340.
- UDP-N-acetylmuramoyl-L-alanine <=> UDP-N-acetylmuramate. ATP + UDP-N-acetylmuramate + L-Alanine <=> ADP + Orthophosphate + UDP-N-acetylmuramoyl-L-alanine (R03193, EC 6.3.2.8). Catalysed by UDP-N-acetylmuramate--alanine ligase: C7J90_10235.
- O-Acetyl-L-homoserine <=> L-Cystathionine. O-Acetyl-L-homoserine + L-Cysteine <=> L-Cystathionine + Acetate (R03217, EC 2.5.1.48). Catalysed by cystathionine gamma-synthase: C7J90_02795.
- 4-Trimethylammoniobutanal <=> 4-Trimethylammoniobutanoate. 4-Trimethylammoniobutanal + NAD+ + H2O <=> 4-Trimethylammoniobutanoate + NADH + H+ (R03283, EC 1.2.1.3). Catalysed by aldehyde dehydrogenase (NAD+): C7J90_00285, C7J90_04995.
- 2',3'-Cyclic AMP <=> 3'-AMP. 2',3'-Cyclic AMP + H2O <=> 3'-AMP (R03537, EC 3.1.4.16). Catalysed by 2',3'-cyclic-nucleotide 2'-phosphodiesterase / 3'-nucleotidase: C7J90_03550; 2',3'-cyclic-nucleotide 2'-phosphodiesterase: C7J90_08250.
- 3'-AMP <=> Adenosine. 3'-AMP + H2O <=> Adenosine + Orthophosphate (R01562, EC 3.1.3.6). Catalysed by 2',3'-cyclic-nucleotide 2'-phosphodiesterase / 3'-nucleotidase: C7J90_03550.
- 2',3'-Cyclic UMP <=> 3'-UMP. 2',3'-Cyclic UMP + H2O <=> 3'-UMP (R03538, EC 3.1.4.16). Catalysed by 2',3'-cyclic-nucleotide 2'-phosphodiesterase / 3'-nucleotidase: C7J90_03550; 2',3'-cyclic-nucleotide 2'-phosphodiesterase: C7J90_08250.
- 3'-UMP <=> Uridine. 3'-UMP + H2O <=> Uridine + Orthophosphate (R01877, EC 3.1.3.6). Catalysed by 2',3'-cyclic-nucleotide 2'-phosphodiesterase / 3'-nucleotidase: C7J90_03550.
- Carbamate <=> Carbamoyl phosphate. ATP + Carbamate <=> ADP + Carbamoyl phosphate (R01395, EC 2.7.2.2, 6.3.5.5). Catalysed by carbamate kinase: arcC; carbamoyl-phosphate synthase large subunit: C7J90_07775; carbamoyl-phosphate synthase small subunit: C7J90_07770.
- L-Selenocysteine <=> L-Alanine + Hydrogen selenide. L-Selenocysteine + Reduced acceptor <=> Hydrogen selenide + L-Alanine + Acceptor (R03599, EC 4.4.1.16). Catalysed by cysteine desulfurase / selenocysteine lyase: C7J90_06305.
- Glutaminyl-tRNA <=> L-Glutamyl-tRNA(Gln). Glutaminyl-tRNA + L-Glutamate + Orthophosphate + ADP <=> L-Glutamyl-tRNA(Gln) + L-Glutamine + ATP + H2O (R03905, EC 6.3.5.7). Catalysed by aspartyl-tRNA(Asn)/glutamyl-tRNA(Gln) amidotransferase subunit A: gatA (C7J90_11445); aspartyl-tRNA(Asn)/glutamyl-tRNA(Gln) amidotransferase subunit B: C7J90_11440; aspartyl-tRNA(Asn)/glutamyl-tRNA(Gln) amidotransferase subunit C: C7J90_11450.
- L-Glutamyl-tRNA(Gln) <=> L-Glutamate. ATP + L-Glutamate + tRNA(Gln) <=> AMP + Diphosphate + L-Glutamyl-tRNA(Gln) (R03651, EC 6.1.1.24). Catalysed by nondiscriminating glutamyl-tRNA synthetase: C7J90_02000.
- 2',3'-Cyclic CMP <=> 3'-CMP. 2',3'-Cyclic CMP + H2O <=> 3'-CMP (R03929, EC 3.1.4.16). Catalysed by 2',3'-cyclic-nucleotide 2'-phosphodiesterase / 3'-nucleotidase: C7J90_03550; 2',3'-cyclic-nucleotide 2'-phosphodiesterase: C7J90_08250.
- 3'-CMP <=> Cytidine. 3'-CMP + H2O <=> Cytidine + Orthophosphate (R02370, EC 3.1.3.6). Catalysed by 2',3'-cyclic-nucleotide 2'-phosphodiesterase / 3'-nucleotidase: C7J90_03550.
- O-1-Alk-1-enyl-2-acyl-sn-glycero-3-phosphoethanolamine <=> 1-Alkenyl-2-acylglycerol. O-1-Alk-1-enyl-2-acyl-sn-glycero-3-phosphoethanolamine + H2O <=> 1-Alkenyl-2-acylglycerol + Ethanolamine phosphate (R07381, EC 3.1.4.3). Catalysed by phospholipase C: sph.
- Cortolone <=> Tetrahydrocortisone. Cortolone + NAD+ <=> Tetrahydrocortisone + NADH + H+ (R04831, EC 1.1.1.53). Catalysed by 3alpha(or 20beta)-hydroxysteroid dehydrogenase: C7J90_03390.
- Cortol <=> Urocortisol. Cortol + NAD+ <=> Urocortisol + NADH + H+ (R04834, EC 1.1.1.53). Catalysed by 3alpha(or 20beta)-hydroxysteroid dehydrogenase: C7J90_03390.
- Pregnanediol <=> Pregnanolone. Pregnanediol + NAD+ <=> Pregnanolone + NADH + H+ (R04847, EC 1.1.1.53). Catalysed by 3alpha(or 20beta)-hydroxysteroid dehydrogenase: C7J90_03390.
- Phenylpropanoate <=> cis-3-(Carboxy-ethyl)-3,5-cyclo-hexadiene-1,2-diol. Phenylpropanoate + Oxygen + NADH + H+ <=> cis-3-(Carboxy-ethyl)-3,5-cyclo-hexadiene-1,2-diol + NAD+ (R06782, EC 1.14.12.19). Catalysed by 3-phenylpropionate/trans-cinnamate dioxygenase ferredoxin reductase component: C7J90_03625.
- 5-Hydroxyindoleacetaldehyde <=> 5-Hydroxyindoleacetate. 5-Hydroxyindoleacetaldehyde + NAD+ + H2O <=> 5-Hydroxyindoleacetate + H+ + NADH (R04903, EC 1.2.1.3). Catalysed by aldehyde dehydrogenase (NAD+): C7J90_00285, C7J90_04995.
- L-Selenocysteine <=> L-Selenocystathionine. O-Phosphorylhomoserine + L-Selenocysteine <=> L-Selenocystathionine + Orthophosphate (R04944, EC 2.5.1.48). Catalysed by cystathionine gamma-synthase: C7J90_02795.
- L-Selenocystathionine <=> Selenohomocysteine. L-Selenocystathionine + H2O <=> Selenohomocysteine + Ammonia + Pyruvate (R04941, EC 4.4.1.13). Catalysed by cysteine-S-conjugate beta-lyase: C7J90_02800.
- Selenohomocysteine <=> L-Selenomethionine. Selenohomocysteine + 5-Methyltetrahydropteroyltri-L-glutamate <=> L-Selenomethionine + Tetrahydropteroyltri-L-glutamate (R09365, EC 2.1.1.13, 2.1.1.14). Catalysed by 5-methyltetrahydropteroyltriglutamate--homocysteine methyltransferase: metE; methionine synthase / methylenetetrahydrofolate reductase (NADH): C7J90_02805.
- L-Selenomethionine <=> Selenomethionyl-tRNA(Met). ATP + L-Selenomethionine + tRNA(Met) <=> AMP + Diphosphate + Selenomethionyl-tRNA(Met) (R04773, EC 6.1.1.10). Catalysed by methionyl-tRNA synthetase: C7J90_02295.
- L-Selenocysteine <=> L-Selenocystathionine. O-Succinyl-L-homoserine + L-Selenocysteine <=> L-Selenocystathionine + Succinate (R04946, EC 2.5.1.48). Catalysed by cystathionine gamma-synthase: C7J90_02795.
- 2',3'-Cyclic GMP <=> Guanosine 3'-phosphate. 2',3'-Cyclic GMP + H2O <=> Guanosine 3'-phosphate (R05135, EC 3.1.4.16). Catalysed by 2',3'-cyclic-nucleotide 2'-phosphodiesterase / 3'-nucleotidase: C7J90_03550; 2',3'-cyclic-nucleotide 2'-phosphodiesterase: C7J90_08250.
- Guanosine 3'-phosphate <=> Guanosine. Guanosine 3'-phosphate + H2O <=> Guanosine + Orthophosphate (R02148, EC 3.1.3.6). Catalysed by 2',3'-cyclic-nucleotide 2'-phosphodiesterase / 3'-nucleotidase: C7J90_03550.
- trans-3-Chloroacrylic acid <=> trans-3-Chloroallyl aldehyde. trans-3-Chloroallyl aldehyde + H2O <=> trans-3-Chloroacrylic acid + 2 H+ (R05237, EC 1.2.1.3). Catalysed by aldehyde dehydrogenase (NAD+): C7J90_00285, C7J90_04995.
- trans-3-Chloroallyl aldehyde <=> trans-3-Chloro-2-propene-1-ol. trans-3-Chloro-2-propene-1-ol + NAD+ <=> trans-3-Chloroallyl aldehyde + NADH + H+ (R05233, EC 1.1.1.1). Catalysed by acetaldehyde dehydrogenase / alcohol dehydrogenase: C7J90_03455.
- cis-3-Chloroacrylic acid <=> cis-3-Chloroallyl aldehyde. cis-3-Chloroallyl aldehyde + H2O <=> cis-3-Chloroacrylic acid + 2 H+ (R05238, EC 1.2.1.3). Catalysed by aldehyde dehydrogenase (NAD+): C7J90_00285, C7J90_04995.
- cis-3-Chloroallyl aldehyde <=> cis-3-Chloro-2-propene-1-ol. cis-3-Chloro-2-propene-1-ol + NAD+ <=> cis-3-Chloroallyl aldehyde + NADH + H+ (R05234, EC 1.1.1.1). Catalysed by acetaldehyde dehydrogenase / alcohol dehydrogenase: C7J90_03455.
- Chloroacetic acid <=> Chloroacetaldehyde. Chloroacetaldehyde + NAD+ + H2O <=> Chloroacetic acid + NADH + H+ (R05286, EC 1.2.1.3). Catalysed by aldehyde dehydrogenase (NAD+): C7J90_00285, C7J90_04995.
- (R)-Lipoate <=> Lipoyl-AMP. ATP + (R)-Lipoate <=> Diphosphate + Lipoyl-AMP (R07770, EC 6.3.1.20). Catalysed by lipoate---protein ligase: C7J90_06845.
- (S)-2-Aminobutanoate <=> 2-Oxobutanoate. (S)-2-Aminobutanoate + 2-Oxoglutarate <=> 2-Oxobutanoate + L-Glutamate (R10991, EC 2.6.1.42). Catalysed by branched-chain amino acid aminotransferase: C7J90_01875.
- (R)-Lipoate <=> Enzyme N6-(lipoyl)lysine. ATP + (R)-Lipoate + [Lipoyl-carrier protein]-L-lysine <=> Protein N6-(lipoyl)lysine + AMP + Diphosphate (R11143, EC 6.3.1.20). Catalysed by lipoate---protein ligase: C7J90_06845.
- Acyl-[acyl-carrier protein] <=> Acyl phosphate. Acyl-[acyl-carrier protein] + Orthophosphate <=> Acyl phosphate + Acyl-carrier protein (R12240, EC 2.3.1.274). Catalysed by phosphate acyltransferase: C7J90_07930.
- (R)-Lipoate <=> Lipoylprotein. ATP + (R)-Lipoate + Glycine cleavage system H <=> Lipoylprotein + AMP + Diphosphate (R12433, EC 6.3.1.20). Catalysed by lipoate---protein ligase: C7J90_06845.
- Dihydrolipoate <=> Dihydrolipoyl-AMP. ATP + Dihydrolipoate <=> Dihydrolipoyl-AMP + Diphosphate (R12434). Catalysed by lipoate---protein ligase: C7J90_06845.
- Acyl-[acyl-carrier protein] + Malonyl-[acyl-carrier protein] <=> 3-Oxoacyl-[acyl-carrier protein] + CO2 + Acyl-carrier protein (R02768, EC 2.3.1.179). Catalysed by 3-oxoacyl-[acyl-carrier-protein] synthase II: fabF.

## Other genes on the map
- C7J90_00220: F0F1 ATP synthase subunit A [K02108]
- atpF (C7J90_00210): F-type H+-transporting ATPase subunit b [K02109]
- C7J90_00200: F0F1 ATP synthase subunit alpha [K02111; EC 7.1.2.2, 7.2.2.1]
- atpD (C7J90_00190): F0F1 ATP synthase subunit beta [K02112; EC 7.1.2.2, 7.2.2.1]
- C7J90_00195: F0F1 ATP synthase subunit gamma [K02115]
- nagB (C7J90_01810): glucosamine-6-phosphate deaminase [K02564; EC 3.5.99.6]
- C7J90_06460: NAD(P)\/FAD-dependent oxidoreductase [K03885; EC 1.6.5.9]
- C7J90_11315: glycosyltransferase [K04478; EC 2.4.99.28]
- C7J90_08865: penicillin-binding protein [K05366; EC 2.4.99.28, 3.4.16.4]
- C7J90_01515: D-alanyl-D-alanine carboxypeptidase [K07258; EC 3.4.16.4]
- C7J90_03520: D-alanyl-D-alanine carboxypeptidase [K07258; EC 3.4.16.4]
- C7J90_03515: D-alanyl-D-alanine carboxypeptidase family protein [K07260; EC 3.4.17.14]
- C7J90_05825: N-succinyldiaminopimelate aminotransferase [K08969; EC 2.6.1.117]
- C7J90_10185: transglycosylase [K12551; EC 2.4.99.28]
- C7J90_09335: penicillin-binding protein 2 [K12553; EC 3.4.-.-]
- C7J90_11540: aldehyde dehydrogenase [K25072; EC 1.2.99.10, 1.2.99.-]
- C7J90_06595: FAA hydrolase family protein [K29029; EC 5.3.2.2]

## Modules complete in this genome
- Valine/isoleucine biosynthesis, pyruvate => valine / 2-oxobutanoate => isoleucine (M00019)
- Cysteine biosynthesis, serine => cysteine (M00021)
- Shikimate pathway, phosphoenolpyruvate + erythrose-4P => chorismate (M00022)
- Tryptophan biosynthesis, chorismate => tryptophan (M00023)
- Riboflavin biosynthesis, plants and bacteria, GTP => riboflavin/FMN/FAD (M00125)
- Tetrahydrofolate biosynthesis, GTP => THF (M00126)
- C10-C20 isoprenoid biosynthesis, bacteria (M00364)
- De novo purine biosynthesis, PRPP + glutamine => IMP (M00048)
- Adenine ribonucleotide biosynthesis, IMP => ADP,ATP (M00049)
- Guanine ribonucleotide biosynthesis, IMP => GDP,GTP (M00050)
- Pyrimidine ribonucleotide biosynthesis, UMP => UDP/UTP,CDP/CTP (M00052)
- Deoxyribonucleotide biosynthesis, ADP/GDP/CDP/UDP => dATP/dGTP/dCTP/dUTP (M00053)
- C1-unit interconversion, prokaryotes (M00140)
- Formaldehyde assimilation, ribulose monophosphate pathway (M00345)
- Histidine degradation, histidine => N-formiminoglutamate => glutamate (M00045)
- Citrate cycle, first carbon oxidation, oxaloacetate => 2-oxoglutarate (M00010)
- Citrate cycle, second carbon oxidation, 2-oxoglutarate => oxaloacetate (M00011)
- Glycolysis, core module involving three-carbon compounds (M00002)
- Gluconeogenesis, oxaloacetate => fructose-6P (M00003)
- Pentose phosphate pathway (Pentose phosphate cycle) (M00004)
- PRPP biosynthesis, ribose-5P => PRPP (M00005)
- Pentose phosphate pathway, oxidative phase, glucose-6P => ribulose-5P (M00006)
- Glycolysis (Embden-Meyerhof pathway), glucose => pyruvate (M00001)
- NAD biosynthesis, aspartate => quinolinate => NAD (M00115)
- Menaquinone biosynthesis, chorismate (+ polyprenyl-PP) => menaquinol (M00116)
- Pantothenate biosynthesis, valine/L-aspartate => pantothenate (M00119)
- Pentose phosphate pathway, non-oxidative phase, fructose-6P => ribose-5P (M00007)
- Methionine biosynthesis, aspartate => homoserine => methionine (M00017)
- Threonine biosynthesis, aspartate => homoserine => threonine (M00018)
- Coenzyme A biosynthesis, pantothenate => CoA (M00120)
- Biotin biosynthesis, pimeloyl-ACP/CoA => biotin (M00123)
- C5 isoprenoid biosynthesis, non-mevalonate pathway (M00096)
- Assimilatory sulfate reduction, sulfate => H2S (M00176)
- UDP-Glc biosynthesis, Glc => UDP-Glc (M00549)
- Betaine biosynthesis, choline => betaine (M00555)
- Glycine cleavage system (M00621)
- Galactose degradation, Leloir pathway, galactose => alpha-D-glucose-1P (M00632)
- Cytochrome aa3-600 menaquinol oxidase (M00416)
- UDP-Gal biosynthesis, Gal => UDP-Gal (M00554)
- Isoleucine biosynthesis, threonine => 2-oxobutanoate => isoleucine (M00570)
- F-type ATPase, prokaryotes and chloroplasts (M00157)
- Biotin biosynthesis, BioW pathway, pimelate => pimeloyl-CoA => biotin (M00577)
- Phosphate acetyltransferase-acetate kinase pathway, acetyl-CoA => acetate (M00579)
- Pentose phosphate pathway, archaea, fructose-6P => ribose-5P (M00580)
- Leucine biosynthesis, 2-oxoisovalerate => 2-oxoisocaproate (M00432)
- Fatty acid biosynthesis, initiation (M00082)
- Fatty acid biosynthesis, elongation (M00083)
- Pyruvate oxidation, pyruvate => acetyl-CoA (M00307)
- Arginine biosynthesis, ornithine => arginine (M00844)
- Siroheme biosynthesis, glutamyl-tRNA => siroheme (M00846)
- Staphyloferrin A biosynthesis, L-ornithine => staphyloferrin A (M00876)
- Lipoic acid biosynthesis, animals and bacteria, octanoyl-ACP => dihydrolipoyl-H => dihydrolipoyl-E2 (M00883)
- Molybdenum cofactor biosynthesis, GTP => molybdenum cofactor (M00880)
- Staphylopine biosynthesis, L-histidine => staphylopine (M00949)
- Proline degradation, proline => glutamate (M00970)
- Proline metabolism (M00972)
- Heme biosynthesis, bacteria, glutamyl-tRNA => coproporphyrin III => heme (M00926)
- UDP-GlcNAc biosynthesis, prokaryotes, Fru-6P => UDP-GlcNAc (M00909)
- Pyridoxal phosphate biosynthesis, R5P + glyceraldehyde-3P + glutamine => pyridoxal-P (M00916)
- Thiamine salvage pathway, HMP/HET => TMP (M00899)
- UDP-MurNAc biosynthesis, Fru-6P => UDP-MurNAc (M00995)
- PreQ1 biosynthesis, GTP => 7-Aminomethyl-7-deazaguanine (M00988)
- UDP-ManNAcA biosynthesis, UDP-GlcNAc => UDP-ManNAcA (M01014)
